Xenobiotics metabolism in Escherichia coli 2733950
Subsystem of AGORA2 Escherichia coli 2733950, a genome-scale metabolic model of Escherichia coli 2733950, version 2.01. It holds 37 reactions and 38 genes.

reaction | equation | compartment | EC | gene rule | PMID
2-Aryl-2-methylmalonate carboxy-lyase | 2-Aryl-2-methylmalonate + proton <=> 2-Arylpropionate + Carbon dioxide | cytosol | - | EC2733950_RS14450 or WP_001283490.1 | -
alcophosphamide:NAD+ oxidoreductase | Aldophosphamide + proton + Nicotinamide adenine dinucleotide - reduced <=> Alcophosphamide + Nicotinamide adenine dinucleotide | cytosol | - | EC2733950_RS24975 or EC2733950_RS21155 or WP_000855625.1 or EC2733950_RS08590 or EC2733950_RS09715 or EC2733950_RS03480 | -
2-carboxybenzaldehyde dehydrogenase | Water + Nicotinamide adenine dinucleotide + o-Formylbenzoic acid <=> 2 proton + Nicotinamide adenine dinucleotide - reduced + Phthalate | cytosol | - | EC2733950_RS20280 or WP_001375360.1 | -
Cyclohexylamine:oxygen oxidoreductase (deaminating) | Cyclohexylamine + Water + O2 => Cyclohexanone + Hydrogen peroxide + Ammonium | cytosol | - | WP_001693022.1 or EC2733950_RS15515 | -
(1-Hydroxycyclohexan-1-yl)acetyl-CoA cyclohexanone-lyase | (1-Hydroxycyclohexan-1-yl)acetyl-CoA <=> Acetyl-CoA + Cyclohexanone + proton | cytosol | - | WP_001013494.1 or EC2733950_RS03620 | -
cis-3-Chloro-2-propene-1-ol:NAD+ oxidoreductase | cis-3-Chloro-2-propene-1-ol + Nicotinamide adenine dinucleotide <=> cis-3-Chloroallyl aldehyde + proton + Nicotinamide adenine dinucleotide - reduced | cytosol | - | EC2733950_RS24975 or EC2733950_RS21155 or WP_000855625.1 or EC2733950_RS08590 or EC2733950_RS09715 or EC2733950_RS03480 | -
Cephalosporin-C acetylhdrolase | Cephalosporin C + Water <=> Acetate + Deacetylcephalosporin C + proton | cytosol | - | WP_001336442.1 | -
Malonyl-CoA:3,4-dichloroaniline N-malonyltransferase | 3,4-Dichloroaniline + Malonyl-CoA <=> N-(3,4-Dichlorophenyl)-malonamate + Coenzyme A | cytosol | - | WP_001405185.1 or EC2733950_RS09640 | -
Dichloromethane chloride-lyase (chloride-hydrolysing) | Dichloromethane + Water <=> 2 Hydrochloric Acid + formaldehyde | cytosol | - | EC2733950_RS22360 or EC2733950_RS18625 or WP_000281681.1 | -
formaldehyde:NAD+ oxidoreductase (mycothiol-formylating) | formaldehyde + Mycothiol + Nicotinamide adenine dinucleotide <=> proton + Nicotinamide adenine dinucleotide - reduced + S-Formylmycothiol | cytosol | - | WP_001375360.1 or EC2733950_RS20280 | -
5,6-dihydro-5-fluorouracil amidohydrolase | 5,6-Dihydro-5-fluorouracil + Water <=> alpha-Fluoro-beta-ureidopropionic acid + proton | cytosol | - | EC2733950_RS24400 | -
5-deoxy-5-fluorocytidine aminohydrolase | 5-Deoxy-5-fluorocytidine + Water + proton <=> 5-Deoxy-5-fluorouridine + Ammonium | cytosol | - | EC2733950_RS04530 | -
N-Formimino-L-aspartate iminohydrolase | Water + N-Formimino-L-aspartate <=> N-Formyl-L-aspartate + Ammonium | cytosol | - | EC2733950_RS04465 | -
ATP:5-fluorodeoxyuridine 5-phosphotransferase | 5-Fluorodeoxyuridine + ATP <=> 5-Fluorodeoxyuridine monophosphate + ADP | cytosol | - | WP_001173676.1 | -
ATP:5-fluorouridine 5-phosphotransferase | 5-Fluorouridine + ATP <=> 5-Fluorouridine monophosphate + ADP | cytosol | - | WP_001400933.1 or EC2733950_RS16695 | -
5-fluorouridine monophosphate:diphosphate phospho-alpha-D-ribosyl-transferase | 5-Fluorouracil + proton + 5-Phospho-alpha-D-ribose 1-diphosphate <=> 5-Fluorouridine monophosphate + Diphosphate | cytosol | - | EC2733950_RS14200 or WP_001400718.1 | -
ATP:guanidinoethyyl-methyl-phosphate phosphotransferase | ATP + Guanidinoethyl methyl phosphate <=> ADP + proton + N-Phosphoguanidinoethyl methyl phosphate | cytosol | - | EC2733950_RS15090 or WP_000529576.1 | -
3-hydroxybenzaldehyde:NADP+ oxidoreductase | 3-Hydroxybenzaldehyde + Water + Nicotinamide adenine dinucleotide phosphate <=> 3-Hydroxybenzoate + 2 proton + Nicotinamide adenine dinucleotide phosphate - reduced | cytosol | - | WP_001428116.1 | -
4-Hydroxybenzoylformate carboxy-lyase | 4-Hydroxybenzoylformate + proton <=> 4-Hydroxybenzaldehyde (iJN746) + Carbon dioxide | cytosol | - | EC2733950_RS11255 | -
Trichloroethanol:NAD+ Oxidoreductase | Chloral Hydrate + proton + Nicotinamide adenine dinucleotide - reduced => Trichloroethanol + Water + Nicotinamide adenine dinucleotide | cytosol | 1.1.1.1 | EC2733950_RS03480 or EC2733950_RS09715 or WP_000855625.1 or EC2733950_RS08590 or EC2733950_RS21155 or EC2733950_RS24975 | -
4-Hydroxymethylsalicylaldehyde: NAD+ Oxidoreductase | 2-Hydroxy-4-hydroxymethyl-benzaldehyde + Water + Nicotinamide adenine dinucleotide <=> 4-Hydroxymethylsalicylate + 2 proton + Nicotinamide adenine dinucleotide - reduced | cytosol | - | EC2733950_RS20280 or WP_001375360.1 | -
1-Hydroxy-2-naphthaldehyde: NAD+ Oxidoreductase | 1-Hydroxy-2-naphthaldehyde + Water + Nicotinamide adenine dinucleotide <=> 1-Hydroxy-2-naphthoate + 2 proton + Nicotinamide adenine dinucleotide - reduced | cytosol | - | EC2733950_RS20280 or WP_001375360.1 | -
2-hydroxy-6-oxocyclohexane-1-carbonyl-CoA hydrolase (decyclizing) | 6-Oxo-2-hydroxycyclohexane-1-carboxyl-CoA + Water <=> 3-Hydroxypimelyl-CoA + proton | cytosol | - | EC2733950_RS03635 or EC2733950_RS13365 | -
4-hydroxy-5-phenyltetrahydro-1,3-oxazin-2-one:NAD+ oxidoreductase | 4-Hydroxy-5-phenyltetrahydro-1,3-oxazin-2-one + Nicotinamide adenine dinucleotide <=> 5-Phenyl-1,3-oxazinane-2,4-dione + proton + Nicotinamide adenine dinucleotide - reduced | cytosol | - | EC2733950_RS09715 or EC2733950_RS03480 or EC2733950_RS08590 or WP_000855625.1 or EC2733950_RS24975 or EC2733950_RS21155 | -
3-Isopropylbut-3-enoyl-CoA thioesterase | 3-Isopropylbut-3-enoyl-CoA + Water <=> 3-Isopropylbut-3-enoic acid + Coenzyme A + 2 proton | cytosol | - | EC2733950_RS13365 or EC2733950_RS03635 | -
2-Ketocyclohexane-1-carboxyl-CoA Hydrolase | 2-Oxocyclohexane-1-carbonyl-CoA + Water <=> 2 proton + Pimeloyl-CoA | cytosol | - | EC2733950_RS13365 or EC2733950_RS03635 | -
p-Methylbenzaldehyde:NADP+ oxidoreductase | Water + Nicotinamide adenine dinucleotide phosphate + p-Formyltoluene <=> 2 proton + Nicotinamide adenine dinucleotide phosphate - reduced + Toluate | cytosol | - | WP_001428116.1 | -
ATP:5-methyldeoxycytidine-5-phosphate phosphotransferase | ATP + Deoxy-5-methylcytidylate <=> 5-Methyldeoxycytidine diphosphate + ADP | cytosol | - | WP_000224573.1 | -
3-Methylsalicylaldehyde: NAD+ Oxidoreductase | Water + 2-Hydroxy-3-methylbenzaldehyde + Nicotinamide adenine dinucleotide <=> 3-Methylsalicylate + 2 proton + Nicotinamide adenine dinucleotide - reduced | cytosol | - | WP_001375360.1 or EC2733950_RS20280 | -
1-Naphthaldehyde: NAD+ Oxidoreductase | 1-Naphthaldehyde + Water + Nicotinamide adenine dinucleotide <=> alpha-Naphthoic acid + 2 proton + Nicotinamide adenine dinucleotide - reduced | cytosol | - | EC2733950_RS20280 or WP_001375360.1 | -
2-Naphthaldehyde: NAD+ Oxidoreductase | 2-Naphthaldehyde + Water + Nicotinamide adenine dinucleotide <=> beta-Naphthoic acid + 2 proton + Nicotinamide adenine dinucleotide - reduced | cytosol | - | EC2733950_RS20280 or WP_001375360.1 | -
Penicillin hydrolase | Water + Penicillin <=> proton + Penicilloic acid | cytosol | - | EC2733950_RS24400 | -
Penicillin G Hydrolase | Water + Penicillin G => Benzylpenicilloic acid + proton | cytosol | - | EC2733950_RS24400 | -
2-phenyl-1,3-propanediol monocarbamate:NAD+ oxidoreductase | 2-Phenyl-1,3-propanediol monocarbamate + Nicotinamide adenine dinucleotide <=> 3-Carbamoyl-2-phenylpropionaldehyde + proton + Nicotinamide adenine dinucleotide - reduced | cytosol | - | EC2733950_RS09715 or EC2733950_RS03480 or EC2733950_RS21155 or EC2733950_RS24975 or WP_000855625.1 or EC2733950_RS08590 | -
trans-3-Chloro-2-propene-1-ol:NAD+ oxidoreductase | Nicotinamide adenine dinucleotide + trans-3-Chloro-2-propene-1-ol <=> proton + Nicotinamide adenine dinucleotide - reduced + trans-3-Chloroallyl aldehyde | cytosol | - | EC2733950_RS08590 or WP_000855625.1 or EC2733950_RS21155 or EC2733950_RS24975 or EC2733950_RS09715 or EC2733950_RS03480 | -
6-thioinosine 5-monophosphate:NAD+ oxidoreductase | 6-Thioinosine 5-monophosphate + Water + Nicotinamide adenine dinucleotide <=> 6-Thioxanthine 5-monophosphate + proton + Nicotinamide adenine dinucleotide - reduced | cytosol | - | WP_001299507.1 | -
ATP:viomycin O-phosphotransferase | ATP + Viomycin <=> ADP + proton + O-Phosphoviomycin | cytosol | - | WP_000002907.1 or EC2733950_RS23660 | -